Pathway: Glutathione metabolism - Escherichia coli APEC O1 (APEC)
KEGG pathway ecv00480
Organism: Escherichia coli APEC O1 (APEC) (Prokaryotes > Bacteria > Enterobacteria > Escherichia)
Genes are placed on KEGG's reference pathway by orthology. The organism may not use every step.
Class: Metabolism > Metabolism of other amino acids

Reactions
5-Oxoproline => L-Glutamate. ATP + 5-Oxoproline + 2 H2O <=> ADP + Orthophosphate + L-Glutamate (R00251, EC 3.5.2.9). Catalysed by 5-oxoprolinase (ATP-hydrolysing) subunit A: ybgL (APECO1_1362); 5-oxoprolinase (ATP-hydrolysing) subunit B: ybgJ (APECO1_1364); 5-oxoprolinase (ATP-hydrolysing) subunit C: ybgK (APECO1_1363).
Glutathione => Cys-Gly + L-Glutamate. Glutathione + H2O <=> Cys-Gly + L-Glutamate (R00494, EC 3.4.19.13). Catalysed by gamma-glutamyltranspeptidase / glutathione hydrolase: ggt (APECO1_3012).
Glutathione + L-Amino acid => (5-L-Glutamyl)-L-amino acid + Cys-Gly. Glutathione + L-Amino acid <=> Cys-Gly + (5-L-Glutamyl)-L-amino acid (R01262, EC 2.3.2.2). Catalysed by gamma-glutamyltranspeptidase / glutathione hydrolase: ggt.
R-S-Glutathione => R-S-Cysteinylglycine + L-Glutamate. R-S-Glutathione + H2O <=> R-S-Cysteinylglycine + L-Glutamate (R03916, EC 2.3.2.2). Catalysed by gamma-glutamyltranspeptidase / glutathione hydrolase: ggt.
Glutathione <=> Cys-Gly + 5-Oxoproline (R11861, EC 4.3.2.7). Catalysed by glutathione-specific gamma-glutamylcyclotransferase: chaC (APECO1_335).

Modules complete in this genome
Glutathione biosynthesis, glutamate => glutathione (M00118)
